Folate metabolism in Homo sapiens
Subsystem of Generic genome-scale metabolic model of Homo sapiens (WalhoutLab/eFPA), a genome-scale metabolic model of Homo sapiens. It holds 65 reactions and 21 genes.

- dihydrobiopterin + H+ + NADH ⇌ NAD+ + tetrahydrobiopterin in the cytosol. HMR_3925 (EC 1.5.1.34), encoded by QDPR. PMID 7317032.
- folate + NADH ⇌ dihydrofolate + NAD+ in the cytosol. HMR_4654 (EC 1.5.1.3), encoded by DHFR2 or DHFR. PMID 15153070, 1631094, 6882460.
- dihydrofolate + H+ + NADH ⇌ NAD+ + THF in the cytosol. HMR_4332 (EC 1.5.1.3), encoded by DHFR2 or DHFR. PMID 15153070, 1631094, 6882460.
- formaldehyde + THF → 5,10-methylene-THF + H2O in the cytosol. HMR_3972, no gene assigned.
- 5,10-methenyl-THF + NADPH ⇌ 5,10-methylene-THF + NADP+ in the cytosol. HMR_4442 (EC 1.5.1.5), encoded by MTHFD1. PMID 12937168, 14597174, 15033905, 16171773, 23838, 3053686, 8218174.
- 5,10-methylene-THF + 2 H+ + NADPH → 5-methyl-THF + NADP+ in the cytosol. HMR_4446 (EC 1.5.1.20), encoded by MTHFR. PMID 7920641.
- 5,10-methylene-THF + 2 H+ + NADH → 5-methyl-THF + NAD+ in the cytosol. HMR_4448 (EC 1.5.1.20), encoded by MTHFR. PMID 1119805, 2383427.
- 5,10-methenyl-THF + NADH ⇌ 5,10-methylene-THF + NAD+ in the cytosol. HMR_8144 (EC 1.5.1.5), encoded by MTHFD1.
- dihydrofolate + H+ + NADPH ⇌ NADP+ + THF in the cytosol. HMR_4333 (EC 1.5.1.3), encoded by DHFR2 or DHFR. PMID 15153070, 16171773, 1631094, 6882460, 962851.
- ATP + formate + THF → 10-formyl-THF + ADP + Pi in the cytosol. HMR_4338 (EC 3.5.4.9, 6.3.4.3), encoded by MTHFD1. PMID 12024029, 16171773, 3053686.
- 10-formyl-THF + H2O + NADP+ → CO2 + H+ + NADPH + THF in the cytosol. HMR_4336 (EC 1.5.1.6), encoded by ALDH1L2 or ALDH1L1. PMID 10204077, 12065246, 2733692, 3196754.
- 4 ATP + 4 glutamate + THF → 4 ADP + 4 H+ + pentaglutamyl-folate(THF) + 4 Pi in the cytosol. HMR_8108 (EC 6.3.2.17), encoded by FPGS.
- ATP + glutamate + pentaglutamyl-folate(THF) → ADP + H+ + hexaglutamyl-folate(THF) + Pi in the cytosol. HMR_8109 (EC 6.3.2.17), encoded by FPGS.
- ATP + glutamate + hexaglutamyl-folate(THF) → ADP + H+ + heptaglutamyl-folate(THF) + Pi in the cytosol. HMR_8110 (EC 6.3.2.17), encoded by FPGS.
- 10-formyl-THF + H+ ⇌ 5,10-methenyl-THF + H2O in the cytosol. HMR_4503 (EC 3.5.4.9), encoded by MTHFD1. PMID 12937168, 16171773, 3053686.
- 5,10-methenyl-THF + NH3 ⇌ 5-formiminotetrahydrofolate + H+ in the cytosol. HMR_3929 (EC 4.3.1.4), encoded by FTCD. PMID 10673422, 10773664, 14697341, 15272307, 7050870.
- 10-formyl-THF + 4 ATP + 4 glutamate → 10-formyl-THF-glu(5) + 4 ADP + 4 H+ + 4 Pi in the cytosol. HMR_7908 (EC 6.3.2.17), encoded by FPGS.
- 10-formyl-THF-glu(5) + ATP + glutamate → 10-formyl-THF-glu(6) + ADP + H+ + Pi in the cytosol. HMR_7910 (EC 6.3.2.17), encoded by FPGS.
- 10-formyl-THF-glu(6) + ATP + glutamate → 10-formyl-THF-glu(7) + ADP + H+ + Pi in the cytosol. HMR_7912 (EC 6.3.2.17), encoded by FPGS.
- folate + NADPH ⇌ dihydrofolate + NADP+ in the cytosol. HMR_4655 (EC 1.5.1.3), encoded by DHFR2 or DHFR. PMID 15153070, 16171773, 1631094, 4396284, 6882460, 962851.
- 4 ATP + dihydrofolate + 4 glutamate → 4 ADP + 4 H+ + pentaglutamyl-folate(DHF) + 4 Pi in the cytosol. HMR_8105 (EC 6.3.2.17), encoded by FPGS.
- ATP + glutamate + pentaglutamyl-folate(DHF) → ADP + H+ + hexaglutamyl-folate(DHF) + Pi in the cytosol. HMR_8106 (EC 6.3.2.17), encoded by FPGS.
- ATP + glutamate + hexaglutamyl-folate(DHF) → ADP + H+ + heptaglutamyl-folate(DHF) + Pi in the cytosol. HMR_8107 (EC 6.3.2.17), encoded by FPGS.
- folate + NADPH → dihydrofolate + NADP+ in the mitochondria. HMR_4656 (EC 1.5.1.3), encoded by DHFR2 or DHFR. PMID 15153070, 16171773, 1631094, 4396284, 6882460, 962851.
- dihydrofolate + H+ + NADPH ⇌ NADP+ + THF in the mitochondria. HMR_4335 (EC 1.5.1.3), encoded by DHFR2 or DHFR. PMID 15153070, 16171773, 1631094, 6882460, 962851.
- glycine + NAD+ + THF → 5,10-methylene-THF + CO2 + H+ + NADH + NH3 in the mitochondria. HMR_3923 (EC 1.8.1.4, 2.1.2.10), encoded by DLD and GCSH and AMT and GLDC. PMID 7916605.
- 5,10-methenyl-THF + NADH ⇌ 5,10-methylene-THF + NAD+ in the mitochondria. HMR_4440 (EC 1.5.1.15), encoded by MTHFD2 or MTHFD2L. PMID 12024029, 1392622, 16171773, 3258307, 8218174.
- 5,10-methenyl-THF + NADPH ⇌ 5,10-methylene-THF + NADP+ in the mitochondria. HMR_4444 (EC 1.5.1.5), encoded by MTHFD2 or MTHFD1 or MTHFD1L. PMID 12937168, 14597174, 15033905, 16171773, 23838, 3053686, 8218174.
- ATP + formate + THF → 10-formyl-THF + ADP + Pi in the mitochondria. HMR_4340 (EC 3.5.4.9, 6.3.4.3), encoded by MTHFD2 or MTHFD1L or MTHFD2L. PMID 12024029, 16171773, 3053686.
- 10-formyl-THF + H+ ⇌ 5,10-methenyl-THF + H2O in the mitochondria. HMR_4505 (EC 3.5.4.9), encoded by MTHFD2 or MTHFD1L or MTHFD2L. PMID 12937168, 16171773, 3053686.
- 5,10-methenyl-THF + H2O → 5-formyl-THF + H+ in the mitochondria. HMR_4665 (EC 2.1.2.10), encoded by DLD and GCSH and AMT and GLDC. PMID 7916605.
- 5-formyl-THF + ATP → 5,10-methenyl-THF + ADP + Pi in the mitochondria. HMR_4666 (EC 6.3.3.2), encoded by MTHFS. PMID 12207015, 12764149, 8522195.
- 10-formyl-THF + 4 ATP + 4 glutamate → 10-formyl-THF-glu(5) + 4 ADP + 4 H+ + 4 Pi in the mitochondria. HMR_7909 (EC 6.3.2.17), encoded by FPGS.
- 10-formyl-THF-glu(5) + ATP + glutamate → 10-formyl-THF-glu(6) + ADP + H+ + Pi in the mitochondria. HMR_7911 (EC 6.3.2.17), encoded by FPGS.
- 10-formyl-THF-glu(6) + ATP + glutamate → 10-formyl-THF-glu(7) + ADP + H+ + Pi in the mitochondria. HMR_7913 (EC 6.3.2.17), encoded by FPGS.
- 4 ATP + 4 glutamate + THF → 4 ADP + 4 H+ + pentaglutamyl-folate(THF) + 4 Pi in the mitochondria. HMR_8115 (EC 6.3.2.17), encoded by FPGS.
- ATP + glutamate + pentaglutamyl-folate(THF) → ADP + H+ + hexaglutamyl-folate(THF) + Pi in the mitochondria. HMR_8116 (EC 6.3.2.17), encoded by FPGS.
- ATP + glutamate + hexaglutamyl-folate(THF) → ADP + H+ + heptaglutamyl-folate(THF) + Pi in the mitochondria. HMR_8117 (EC 6.3.2.17), encoded by FPGS.
- 4 ATP + dihydrofolate + 4 glutamate → 4 ADP + 4 H+ + pentaglutamyl-folate(DHF) + 4 Pi in the mitochondria. HMR_8112 (EC 6.3.2.17), encoded by FPGS.
- ATP + glutamate + pentaglutamyl-folate(DHF) → ADP + H+ + hexaglutamyl-folate(DHF) + Pi in the mitochondria. HMR_8113 (EC 6.3.2.17), encoded by FPGS.
- ATP + glutamate + hexaglutamyl-folate(DHF) → ADP + H+ + heptaglutamyl-folate(DHF) + Pi in the mitochondria. HMR_8114 (EC 6.3.2.17), encoded by FPGS.
- 5-formyl-THF + glutamate → H+ + THF + N-formyl-L-glutamate in the cytosol. 5-Formyltetrahydrofolate:L-Glutamate N-Formiminotransferase (EC 2.1.2.5), encoded by FTCD.
- GTP + H2O → cPMP + PPi in the cytosol. HMR_7145 (EC 4.1.99.18), encoded by MOCS1.
- cPMP + 7 H+ + 8 NADPH + 2 PAPS → 8 H2O + molybdopterin + 8 NADP+ + 2 PAP in the cytosol. HMR_7146, encoded by MOCS2.
- ATP + H+ + molybdopterin → adenylated molybdopterin + PPi in the cytosol. HMR_7147 (EC 2.7.7.75), encoded by GPHN.
- 10-formyl-THF-glu(7) + H2O → 10-formyl-THF-glu(6) + glutamate in the extracellular. HMR_7922 (EC 3.4.19.9), encoded by GGH.
- 10-formyl-THF-glu(6) + H2O → 10-formyl-THF-glu(5) + glutamate in the extracellular. HMR_7921 (EC 3.4.19.9), encoded by GGH.
- 10-formyl-THF-glu(5) + 4 H2O → 10-formyl-THF + 4 glutamate in the extracellular. HMR_7920 (EC 3.4.19.9), encoded by GGH.
- 10-formyl-THF-glu(7) + H2O → 10-formyl-THF-glu(6) + glutamate in the lysosome. HMR_7925 (EC 3.4.19.9), encoded by GGH.
- 10-formyl-THF-glu(6) + H2O → 10-formyl-THF-glu(5) + glutamate in the lysosome. HMR_7919 (EC 3.4.19.9), encoded by GGH.
- 10-formyl-THF-glu(5) + 4 H2O → 10-formyl-THF + 4 glutamate in the lysosome. HMR_7916 (EC 3.4.19.9), encoded by GGH.
- H2O + heptaglutamyl-folate(DHF) → glutamate + hexaglutamyl-folate(DHF) in the extracellular. HMR_8139 (EC 3.4.19.9), encoded by GGH.
- H2O + hexaglutamyl-folate(DHF) → glutamate + pentaglutamyl-folate(DHF) in the extracellular. HMR_8135 (EC 3.4.19.9), encoded by GGH.
- 4 H2O + pentaglutamyl-folate(DHF) → dihydrofolate + 4 glutamate in the extracellular. HMR_8129 (EC 3.4.19.9), encoded by GGH.
- H2O + heptaglutamyl-folate(DHF) → glutamate + hexaglutamyl-folate(DHF) in the lysosome. HMR_8140 (EC 3.4.19.9), encoded by GGH.
- H2O + hexaglutamyl-folate(DHF) → glutamate + pentaglutamyl-folate(DHF) in the lysosome. HMR_8136 (EC 3.4.19.9), encoded by GGH.
- 4 H2O + pentaglutamyl-folate(DHF) → dihydrofolate + 4 glutamate in the lysosome. HMR_8130 (EC 3.4.19.9), encoded by GGH.
- H2O + heptaglutamyl-folate(THF) → glutamate + hexaglutamyl-folate(THF) in the extracellular. HMR_8141 (EC 3.4.19.9), encoded by GGH.
- H2O + hexaglutamyl-folate(THF) → glutamate + pentaglutamyl-folate(THF) in the extracellular. HMR_8137 (EC 3.4.19.9), encoded by GGH.
- 4 H2O + pentaglutamyl-folate(THF) → 4 glutamate + THF in the extracellular. HMR_8132 (EC 3.4.19.9), encoded by GGH.
- H2O + heptaglutamyl-folate(THF) → glutamate + hexaglutamyl-folate(THF) in the lysosome. HMR_8142 (EC 3.4.19.9), encoded by GGH.
- H2O + hexaglutamyl-folate(THF) → glutamate + pentaglutamyl-folate(THF) in the lysosome. HMR_8138 (EC 3.4.19.9), encoded by GGH.
- 4 H2O + pentaglutamyl-folate(THF) → 4 glutamate + THF in the lysosome. HMR_8133 (EC 3.4.19.9), encoded by GGH.
- 5-formyl-THF + ATP → 5,10-methenyl-THF + ADP + Pi in the cytosol. HMR_8143 (EC 6.3.3.2), encoded by MTHFS.
- formate + NAD+ → CO2 + NADH in the cytosol. HMR_8758 (EC 1.5.1.6), encoded by ALDH1L2 or ALDH1L1.

Genes: DLD, GCSH, AMT, GLDC, QDPR, FTCD, DHFR2, DHFR, ALDH1L2, ALDH1L1, MTHFD1, MTHFD2, MTHFD1L, MTHFD2L, MTHFR, MTHFS, MOCS1, MOCS2, GPHN, FPGS, GGH